A KEGG organism pathway
Organism: Thermoanaerobacterium thermosaccharolyticum M0795 (Prokaryotes > Bacteria > Clostridia > Thermoanaerobacterium)
Genes are placed on KEGG's reference pathway by orthology. The organism may not use every step.

## Genes
* Thethe_00207: D-alanine--D-alanine ligase [K01921; EC 6.3.2.4]
* Thethe_00528: alanine racemase [K01775; EC 5.1.1.1]
* Thethe_01780: UDP-N-acetylmuramoyl-tripeptide--D-alanyl-D-alanine ligase [K01929; EC 6.3.2.10]
* Thethe_01779: Phospho-N-acetylmuramoyl-pentapeptide-transferase [K01000; EC 2.7.8.13]
* Thethe_01776: UDP-N-acetylglucosamine--N-acetylmuramyl-(pentapeptide) pyrophosphoryl-undecaprenol N-acetylglucosamine transferase [K02563; EC 2.4.1.227]

This pathway is Vancomycin resistance - Thermoanaerobacterium thermosaccharolyticum M0795.
KEGG pathway tto01502
Class: Human Diseases > Drug resistance: antimicrobial

Vancomycin (VCM) is a glycopeptide antibiotic agent that inhibits the synthesis of peptidolgycan in the production of bacterial cell walls. It is active in most Gram-positive bacteria and acts by binding to the D-Ala-D-Ala C-terminus of pentapeptide, thus blocking the addition of subunits to the peptidoglycan backbone. The resistance to VCM was first described among enterococci in the late 1980s in Europe. Subsequently, vancomycin-resistant enteococci (VRE) have been observed in many countries. The genes encoding resistance are carried on plasmids that can tranfer themselves from cell to cell and on tranponsons that can jump from plamids to the chromosome. Up to now, at least six resistance operon types are characterized, namely VanA, VanB, VanC, VanD, VanE and VanG. The VanA and VanB operons are detected on plasmids or in the chromosome, whereas the rest are found in the chromosome. In addition, Streptomyces, which is non-pathogenic, non-glycopeptide-producing actinomycete, also shows high-level resistance to VCM. In Streptomyces, novel genes (vanK and vanJ) are characterized with no counterparts found in the resistance clusters of pathogenic bacteria. The expression of vancomycin resistance pathway is induced by the VanS-VanR two component system, and D-Ala-D-Lac or D-Ala-D-Ser dipsipeptides are formed in place of D-Ala-D-Ala dipeptide. Thus, VCM cannot bind to pentadepsipeptide[D-Lac] or pentadepsipeptide[D-Ser]. The D-Ala-D-Lac variation shows high levels of resistance to VCM, especially in VanA type, wheras the D-Ala-D-Ser variation shows low levels of resistance. The modified pepidoglycan can interact with cross-linking enzymes (PBPs), thus cell wall is successfully formed.
